Acidaminococcus fermentans DSM 20731 (complicatedZ/CGP): 2-deoxy-D-glucose 6-phosphate degradation
Organism: Acidaminococcus fermentans DSM 20731
4 reactions and 6 genes.
The model file names no subsystems; reactions are grouped by the subsystem or pathway that their identifiers have in BiGG, VMH, KEGG or MetaCyc, so a group may be only a fragment of its pathway.

- 2-Deoxy-D-gluconate + NAD+ => 3-Dehydro-2-deoxy-D-gluconate + H+ + NADH in the cytosol. 2-deoxy-D-gluconate 3-dehydrogenase, encoded by ECL_02429 or ECL_04175 or YP_003612921.1 or YP_003614657.1.
- 3-Dehydro-2-deoxy-D-gluconate + H+ + NADH => 2-Deoxy-D-gluconate + NAD+ in the cytosol. 2-deoxy-D-gluconate 3-dehydrogenase, encoded by ECL_02429 or ECL_04175 or YP_003612921.1 or YP_003614657.1.
- 2-Deoxy-D-glucose 6-phosphate + H2O => 2-deoxy-D-glucose + H+ + phosphate in the cytosol. 2-Deoxy-D-glucose 6-phosphate phosphohydrolase, encoded by WP_012457168.1 or CF001_RS10055.
- 2-deoxy-D-glucose + H+ + phosphate => 2-Deoxy-D-glucose 6-phosphate + H2O in the cytosol. 2-Deoxy-D-glucose 6-phosphate phosphohydrolase, encoded by WP_012457168.1 or CF001_RS10055.

Genes: ECL_02429, ECL_04175, YP_003612921.1, YP_003614657.1, WP_012457168.1, CF001_RS10055